Gut microbiome atlas model msp_0763, a genome-scale metabolic model of Oscillibacter sp. ER4 / Firmicutes bacterium CAG:129 59 24 (metagenomic species pangenome msp_0763): subsystems with one or two reactions
The model file names no subsystems; reactions are grouped by the subsystem or pathway that their identifiers have in BiGG, VMH, KEGG or MetaCyc, so a group may be only a fragment of its pathway.

1. Pyrophosphate phosphohydrolase, EC 3.6.1.1
   H2O + PPi -> 2 Phosphate + 2 H+  (cytosol)
Subsystem: (aminomethyl)phosphonate degradation

1. pyruvate:NAD+ 2-oxidoreductase (CoA-acetylating), EC 1.2.4.1, 1.8.1.4, 2.3.1.12, 1.2.1.51
   NAD + CoA + Pyruvate -> NADH + CO2 + Acetyl-CoA  (cytosol)
Subsystem: pyruvate fermentation to acetate and lactate I

1. Superoxide:superoxide oxidoreductase, EC 1.15.1.1
   2 O2- -> O2 + H2O2  (cytosol)
Subsystem: superoxide radicals degradation

1. L-Alanine racemase, EC 5.1.1.1
   L-Alanine <-> D-Alanine  (cytosol)
2. D-AlanineD-Alanine ligase (ADP-forming), EC 6.3.2.4
   ATP + 2 D-Alanine -> ADP + Phosphate + H+ + Ala-Ala  (cytosol)
Subsystem: D-Alanine metabolism

1. (S)-3-Hydroxy-3-methylglutaryl-CoA acetoacetate-lyase, EC 4.1.3.4
   HMG-CoA <-> Acetyl-CoA + Acetoacetate  (cytosol)
2. Succinyl-CoA:3-oxo-acid CoA-transferase, EC 2.8.3.5
   Succinyl-CoA + Acetoacetate <-> Succinate + Acetoacetyl-CoA  (cytosol)
Subsystem: Synthesis and degradation of ketone bodies

1. L-Aspartate 1-carboxy-lyase, EC 4.1.1.11, 4.1.1.15
   L-Aspartate + H+ -> CO2 + beta-Alanine  (cytosol)
2. 3-Aminopropanoate:2-oxoglutarate aminotransferase, EC 2.6.1.19, 2.6.1.55
   2-Oxoglutarate + beta-Alanine <-> L-Glutamate + 3-Oxopropanoate  (cytosol)
Subsystem: beta-Alanine metabolism

1. 3'-Phospho-5'-adenylyl sulfate 3'(2')-phosphohydrolase, EC 3.1.3.7
   H2O + 3-phosphoadenylylsulfate -> Phosphate + H+ + APS  (cytosol)
2. Sulfur:oxygen oxidoreductase, EC 1.13.11.18
   H2O + O2 + S -> H+ + Sulfite  (cytosol)
Subsystem: Sulfur metabolism

1. O-Acetyl-L-homoserine acetate-lyase (adding methanethiol), EC 2.5.1.49, 4.2.99.10
   MTTL + O-Acetyl-L-homoserine -> Acetate + L-Methionine + H+  (cytosol)
Subsystem: S-methyl-5-thio-alpha-D-ribose 1-phosphate degradation II

1. Choline sulfate sulfohydrolase, EC 3.1.6.6
   H2O + Choline sulfate -> Sulfate + H+ + Choline  (cytosol)
Subsystem: choline-O-sulfate degradation

1. Biotin:CoA ligase (AMP-forming), EC 6.2.1.11, 6.3.4.9, 6.3.4.10, 6.3.4.11, 6.3.4.15
   PPi + Biotinyl-5-AMP -> ATP + H+ + BIOT  (cytosol)
2. Biotinyl-5'-AMP:apo-[carboxylase] ligase (AMP-forming), EC 6.3.4.9, 6.3.4.10, 6.3.4.11, 6.3.4.15
   Biotinyl-5-AMP + Apo-[carboxylase] -> AMP + Holo-[carboxylase]  (cytosol)
Subsystem: Biotin metabolism

1. Acetyl-CoA:acetyl-CoA C-acetyltransferase, EC 2.3.1.9, 2.3.1.16
   CoA + 3-Oxohexanoyl-CoA -> Acetyl-CoA + Butyryl-CoA  (cytosol)
Subsystem: Fatty acid elongation

1. myo-Inositol 1-phosphate phosphahydrolase, EC 3.1.3.25
   H2O + Inositol 1-phosphate -> Phosphate + H+ + L-Inositol  (cytosol)
2. myo-Inositol 4-phosphate phosphahydrolase, EC 3.1.3.25
   H2O + Inositol 4-phosphate -> Phosphate + H+ + L-Inositol  (cytosol)
Subsystem: Inositol phosphate metabolism

1. ATP:Sedoheptulose 7-phosphate 1-phosphotransferase, EC 2.7.1.11
   ATP + Sedoheptulose7-phosphate -> ADP + Sedoheptulose 1,7-bisphosphate  (cytosol)
Subsystem: sedoheptulose bisphosphate bypass

1. L-Aspartate-4-semialdehyde hydro-lyase (adding pyruvate and, EC 4.2.1.52
   Pyruvate + L-Aspartate4-semialdehyde -> 2 H2O + H+ + Dihydrodipicolinate  (cytosol)
Subsystem: L-lysine biosynthesis I

1. Succinyl-CoA:citramalate CoA-transferase, EC 2.8.3.7
   Succinyl-CoA + Itaconate <-> Succinate + Itaconyl-CoA  (cytosol)
Subsystem: C5-Branched dibasic acid metabolism

1. 4-Hydroxyphenylacetate:CoA ligase (AMP-forming), EC 6.2.1.30, 6.2.1.-
   ATP + CoA + H+ + 4-Hydroxyphenylacetate -> PPi + AMP + 4-Hydroxyphenylacetyl-CoA  (cytosol)
2. 3,4-Dihydroxyphenylethyleneglycol:NAD+ oxidoreductase, EC 1.1.1.1
   NADH + H+ + 3,4-Dihydroxymandelaldehyde -> NAD + 3,4-Dihydroxyphenylethyleneglycol  (cytosol)
Subsystem: Tyrosine metabolism

1. 5,10-Methylenetetrahydrofolate:glycine hydroxymethyltransferase, EC 2.1.2.1, 4.1.2.-
   Glycine + 4-Trimethylammoniobutanal <-> 3-Hydroxy-N6,N6,N6-trimethyl-L-lysine  (cytosol)
Subsystem: Lysine degradation

1. 3-Deoxy-D-manno-octulosonate-8-phosphate 8-phosphohydrolase, EC 3.1.3.45
   H2O + 3-Deoxy-D-manno-octulosonate8-phosphate -> Phosphate + H+ + KDO  (cytosol)
2. Endotoxin Synthesis (lauroyl transferase), EC 2.3.1.-
   kdo2-lipid iva + Dodecanoyl-ACP -> Lauroyl-KDO2-lipid IV(A) + ACP  (cytosol)
Subsystem: Lipopolysaccharide biosynthesis

1. O3-Acetyl-L-serine acetate-lyase (adding hydrogen sulfide), EC 2.5.1.47
   O-Acetyl-L-serine + Selenide <-> Acetate + H+ + Selenocysteine  (cytosol)
Subsystem: superpathway of seleno-compound metabolism

1. epsilon-Caprolactone lactonohydrolase, EC 3.1.1.17
   H2O + 2-Oxepanone -> H+ + 6-Hydroxyhexanoate  (cytosol)
2. 6-Hydroxyhexanoate:NADP+ oxidoreductase, EC 1.1.1.2
   NADPH + H+ + 6-Oxohexanoate -> NADP + 6-Hydroxyhexanoate  (cytosol)
Subsystem: Caprolactam degradation

1. (5-Glutamyl)-peptide:amino-acid 5-glutamyltransferase, EC 2.3.2.2
   H2O + Leukotriene C4 <-> L-Glutamate + LTD4  (cytosol)
Subsystem: arachidonate metabolites biosynthesis

1. (2-Aminoethyl)phosphonate:pyruvate aminotransferase, EC 2.6.1.37
   Pyruvate + Ciliatine <-> L-Alanine + Phosphonoacetaldehyde  (cytosol)
2. acetyl-CoA:demethylphosphinothricin N-acetyltransferase, EC 2.3.1.-, 2.3.1.183
   Acetyl-CoA + Demethylphosphinothricin <-> CoA + N-Adpt  (cytosol)
Subsystem: Phosphonate and phosphinate metabolism

1. D-threo-2,4-diaminopentanoate:NADP+ oxidoreductase(phosphorylating), EC 1.2.1.12, 1.4.1.12
   H2O + NADP + 2,4-Diaminopentanoate <-> NADPH + NH3 + H+ + 2-Amino-4-oxopentanoate  (cytosol)
Subsystem: D-Arginine and D-ornithine metabolism

1. 3-Ketolactose galactohydrolase, EC 3.2.1.23
   H2O + 3-Ketolactose -> beta-D-Glucose + 3-Keto-beta-D-galactose  (cytosol)
Subsystem: lactose degradation II

1. beta-D-Glucosyl-2-coumarinate glucohydrolase, EC 3.2.1.21
   H2O + beta-D-Glucosyl-2-coumarinate -> D-Glucose + 2-Coumarinate  (cytosol)
2. S-adenosyl-L-methionine:caffeoyl-CoA 3-O-methyltransferase, EC 2.1.1.104
   S-Adenosyl-L-methionine + 5-Hydroxyferuloyl-CoA <-> S-Adenosyl-homocysteine + H+ + Sinapoyl-CoA  (cytosol)
Subsystem: Phenylpropanoid biosynthesis

1. Chloroacetic acid halidohydrolase, EC 3.8.1.2, 3.8.1.3
   H2O + Chloroacetic acid <-> H+ + Cl- + Glycolate  (cytosol)
Subsystem: Chlorocyclohexane and chlorobenzene degradation

1. 4-(Ethylamino)-2-hydroxy-6-(isopropylamino)-1,3,5-triazine, EC 3.5.99.3
   Ethylamine + N-Isopropylammelide -> H2O + H+ + Hydroxyatrazine  (cytosol)
2. 4-(ethylamino)-2-hydroxy-6-(isopropylamino)-1,3,5-triazine, EC 3.5.99.3
   H2O + 2-Chloro-4-hydroxy-6-amino-1,3,5-triazine <-> H+ + Cl- + Ammelide  (cytosol)
Subsystem: Atrazine degradation

1. UDP-N-acetyl-D-mannosamine:N-acetyl-beta-D-, EC 2.4.1.187
   UDP-N-acetyl-D-mannosamine + Undecaprenyl diphospho N-acetyl-glucosamine <-> UDP + N-Acetyl-beta-D-mannosaminyl-1,4-N-acetyl-D- glucosaminyldiphosphoundecaprenol  (cytosol)
Subsystem: poly(ribitol phosphate) wall teichoic acid biosynthesis I (B. subtilis)

1. (S)-3-Hydroxybutanoyl-CoA:NADP+ oxidoreductase, EC 1.1.1.157
   NADPH + H+ + Acetoacetyl-CoA -> NADP + 3-Hydroxybutanoyl-CoA  (cytosol)
Subsystem: acetyl-CoA fermentation to butanoate II

1. FMNH2:NAD+ oxidoreductase, EC 1.5.1.29
   NADH + FMN + H+ -> NAD + FMNH2  (cytosol)
2. FMNH2:NADP+ oxidoreductase, EC 1.5.1.29
   NADPH + FMN + H+ -> NADP + FMNH2  (cytosol)
Subsystem: Butirosin and neomycin biosynthesis

1. rxn04285, EC 2.6.1.89
   2-Oxoglutarate + dTDP-3-amino-3,6-dideoxy-D-glucose -> L-Glutamate + dTDP-3-oxo-6-deoxy-D-glucose  (cytosol)
2. rxn04288, EC 2.6.1.-
   2-Oxoglutarate + dTDP-3-amino-3,4,6-trideoxy-D-glucose -> L-Glutamate + dTDP-3-oxo-4,6-dideoxy-D-glucose  (cytosol)
Subsystem: Polyketide sugar unit biosynthesis

1. sedoheptulose-7-phosphate:D-glyceraldehyde-3-phosphate, EC 2.2.1.1
   ribose-5-phosphate + Aminofructose 6-phosphate -> Sedoheptulose7-phosphate + Iminoerythrose 4-phosphate  (cytosol)
Subsystem: Biosynthesis of ansamycins

1. alcohol:NAD+ oxidoreductase, EC 1.1.1.1
   NADH + H+ + 1-Naphthaldehyde -> NAD + 1-Naphthalenemethanol  (cytosol)
2. alcohol:NAD+ oxidoreductase, EC 1.1.1.1
   NADH + H+ + 2-Naphthaldehyde -> NAD + (2-Naphthyl)methanol  (cytosol)
Subsystem: Naphthalene degradation

1. S-adenosyl-L-methionine:sarcosine N-methyltransferase, EC 2.1.1.156, 2.1.1.157
   S-Adenosyl-L-methionine + Sarcosine -> S-Adenosyl-homocysteine + H+ + Dimethylglycine  (cytosol)
2. S-adenosyl-L-methionine:N,N-dimethylglycine N-methyltransferase, EC 2.1.1.157
   S-Adenosyl-homocysteine + H+ + BET -> S-Adenosyl-L-methionine + Dimethylglycine  (cytosol)
Subsystem: glycine betaine biosynthesis IV (from glycine)

1. 5,6,7,8-tetrahydropteridine:NADH+ oxidoreductase, EC 1.5.1.34
   NAD + Tetrahydropteridine -> NADH + H+ + Dihydropteridine  (cytosol)
2. 5,6,7,8-tetrahydropteridine:NADPH+ oxidoreductase, EC 1.5.1.34
   NADP + Tetrahydropteridine -> NADPH + H+ + Dihydropteridine  (cytosol)
Subsystem: tetrahydropteridine recycling

1. fatty-acid--CoA ligase (tetradecanoate), EC 6.2.1.3
   ATP + CoA + H+ + Myristic acid -> PPi + AMP + Myristoyl-CoA  (cytosol)
Subsystem: long-chain fatty acid activation

1. Acetyl-CoA:1-alkyl-sn-glycero-3-phosphate 2-O-acetyltransferase, EC 2.3.1.51
   Acyl-CoA + 1-Alkyl-sn-glycero-3-phosphate -> CoA + 2-Acyl-1-alkyl-sn-glycero-3-phosphate  (cytosol)
Subsystem: Ether lipid metabolism

1. N-Acetyl-D-galactosaminyl-(N-acetylneuraminyl)-D-galactosyl-D-, EC 3.2.1.52
   H2O + GM2 -> N-Acetyl-D-chondrosamine + GM3  (cytosol)
Subsystem: Glycosphingolipid biosynthesis - ganglio series

1. Penicillin hydrolase, EC 3.5.2.6
   H2O + Penam -> H+ + Penicilloic acid  (cytosol)
Subsystem: Penicillin and cephalosporin biosynthesis

1. rxn07405, EC 2.4.1.-
   2 UDP-glucose + Zeaxanthin -> 2 UDP + Zeaxanthin diglucoside  (cytosol)
Subsystem: Carotenoid biosynthesis

1. D-Ala-D-Ala dipeptidase, EC 3.4.13.22, 3.4.17.14
   H2O + Ala-Ala <-> 2 D-Alanine  (cytosol)
Subsystem: vancomycin resistance I

1. rxn07489, EC 3.1.3.-
   H2O + L-Galactose 1-phosphate -> Phosphate + H+ + L-Galactose  (cytosol)
Subsystem: Ascorbate and aldarate metabolism

1. rxn07573, EC 1.1.1.-
   NADPH + H+ + 3-Oxostearoyl-CoA -> NADP + 3-Hydroxystearoyl-CoA  (cytosol)
Subsystem: Biosynthesis of unsaturated fatty acids

1. ATP:lipoate adenylyltransferase, EC 2.7.7.63
   ATP + H+ + Lipoate <-> PPi + Lipoyl-AMP  (cytosol)
2. rxn07585, EC 2.7.7.63
   Lipoyl-AMP + Apoprotein -> AMP + H+ + Protein N6-(lipoyl)lysine  (cytosol)
Subsystem: Lipoic acid metabolism

1. UDP-N-acetylglucosamine:undecaprenylphosphate N-acetylglucosamine -1-phosphate transferase, EC 2.7.8.33
   UDP-N-acetylglucosamine + Undecaprenylphosphate <-> UMP + Undecaprenyl diphospho N-acetyl-glucosamine  (cytosol)
Subsystem: enterobacterial common antigen biosynthesis

1. 2-Oxogluterate dehydrogenase, EC 1.2.4.2, 1.8.1.4, 2.3.1.61
   NAD + CoA + 2-Oxoglutarate -> NADH + CO2 + Succinyl-CoA  (cytosol)
Subsystem: superpathway of cytosolic glycolysis (plants), pyruvate dehydrogenase and TCA cycle

1. fatty-acyl-ACP hydrolase, EC 3.1.2.14
   H2O + Palmitoyl-ACP -> H+ + Palmitate + ACP  (cytosol)
Subsystem: superpathway of fatty acid biosynthesis II (plant)

1. Spermidine acetyltransferase, EC 2.3.1.57
   Acetyl-CoA + Spermidine -> CoA + H+ + N1-Acetylspermidine  (cytosol)
Subsystem: spermine and spermidine degradation I

1. stearoyl-glycerol-3-phosphate O-acyltransferase, EC 2.3.1.15
   Glycerol-3-phosphate + strcoa -> CoA + 1-octadecanoyl-sn-glycerol 3-phosphate  (cytosol)
Subsystem: superpathway of phospholipid biosynthesis I (bacteria)

1. aldophosphamide:glutathione R-transferase, EC 2.5.1.18
   GSH + Aldophosphamide <-> H2O + 4-Glutathionyl cyclophosphamide  (cytosol)
Subsystem: Drug metabolism - cytochrome P450

1. Glutathione S-transferase, EC 2.5.1.18
   GSH + R-CN <-> H+ + HCN + R-S-Glutathione  (cytosol)
Subsystem: Fluorobenzoate degradation

1. S-sulfanylglutathione:oxygen oxidoreductase, EC 1.13.11.18
   H2O + O2 + S-Sulfanylglutathione -> GSH + Sulfite  (cytosol)
Subsystem: sulfide oxidation III (persulfide dioxygenase)

1. 2-dehydro-L-idonate:NADP+ 5-oxidoreductase, EC 1.1.1.274
   NADP + L-Sorbosonate <-> NADPH + H+ + 2,5-diketo-D-gluconate  (cytosol)
Subsystem: ketogluconate metabolism

1. 4-isopropenyl-7-methyloxepan-2-one lactonohydrolase, EC 3.1.1.83
   H2O + (4S,7R)-4-Isopropenyl-7-methyl-2-oxo-oxepanone -> (3S)-6-Hydroxy-3-isopropenyl-heptanoate  (cytosol)
Subsystem: Limonene and pinene degradation

1. ATP synthase (four protons for one ATP) (periplasm), EC 3.6.3.14, 7.1.2.2
   ADP [cytosol] + Phosphate [cytosol] + 4 H+ [extracellularC] -> H2O [cytosol] + ATP [cytosol] + 3 H+ [cytosol]
Subsystem: ATP biosynthesis

1. 4-Methyl-2-oxopentanoate:NAD+ oxidoreductase, EC 1.2.1.25
   ADP + Phosphate + Isovaleryl-CoA -> ATP + CoA + Isovaleric acid  (cytosol)
Subsystem: L-leucine degradation I